Pathway: Amino sugar and nucleotide sugar metabolism - Aminobacter sp. Y103A
KEGG pathway amis00520
Organism: Aminobacter sp. Y103A (Prokaryotes > Bacteria > Alphaproteobacteria > Aminobacter)
The steps and any description are KEGG's general ones. This genome's genes are matched to them by orthology.
Class: Metabolism > Glycan biosynthesis and metabolism

UDP-MurNAc biosynthesis, Fru-6P => UDP-MurNAc (module M00995, complete in this genome):
(1) D-Fructose 6-phosphate => D-Glucosamine 6-phosphate. L-Glutamine + D-Fructose 6-phosphate <=> L-Glutamate + D-Glucosamine 6-phosphate (R00768, EC 2.6.1.16). Catalysed by glutamine---fructose-6-phosphate transaminase (isomerizing): Amn_03230, Amn_13230, Amn_27420.
(2) D-Glucosamine 6-phosphate <=> alpha-D-Glucosamine 1-phosphate. alpha-D-Glucosamine 1-phosphate <=> D-Glucosamine 6-phosphate (R02060, EC 5.4.2.10). Catalysed by phosphoglucosamine mutase: Amn_49570.
(3) alpha-D-Glucosamine 1-phosphate => N-Acetyl-alpha-D-glucosamine 1-phosphate. Acetyl-CoA + alpha-D-Glucosamine 1-phosphate <=> CoA + N-Acetyl-alpha-D-glucosamine 1-phosphate (R05332, EC 2.3.1.157). Catalysed by bifunctional UDP-N-acetylglucosamine pyrophosphorylase / glucosamine-1-phosphate N-acetyltransferase: Amn_27410.
(4) N-Acetyl-alpha-D-glucosamine 1-phosphate => UDP-N-acetyl-alpha-D-glucosamine. UTP + N-Acetyl-alpha-D-glucosamine 1-phosphate <=> Diphosphate + UDP-N-acetyl-alpha-D-glucosamine (R00416, EC 2.7.7.23). Catalysed by bifunctional UDP-N-acetylglucosamine pyrophosphorylase / glucosamine-1-phosphate N-acetyltransferase: Amn_27410.
(5) UDP-N-acetyl-alpha-D-glucosamine => UDP-N-acetyl-3-(1-carboxyvinyl)-D-glucosamine. Phosphoenolpyruvate + UDP-N-acetyl-alpha-D-glucosamine <=> UDP-N-acetyl-3-(1-carboxyvinyl)-D-glucosamine + Orthophosphate (R00660, EC 2.5.1.7). Catalysed by UDP-N-acetylglucosamine 1-carboxyvinyltransferase: Amn_16590, Amn_13730.
(6) UDP-N-acetyl-3-(1-carboxyvinyl)-D-glucosamine => UDP-N-acetylmuramate. UDP-N-acetylmuramate + NAD+ <=> UDP-N-acetyl-3-(1-carboxyvinyl)-D-glucosamine + NADH + H+ (R03191, EC 1.3.1.98). Catalysed by UDP-N-acetylmuramate dehydrogenase: Amn_36260. Alternatively: UDP-N-acetylmuramate + NADP+ <=> UDP-N-acetyl-3-(1-carboxyvinyl)-D-glucosamine + NADPH + H+ (R03192, EC 1.3.1.98). Catalysed by UDP-N-acetylmuramate dehydrogenase: Amn_36260.

UDP-Glc biosynthesis, Glc => UDP-Glc (module M00549, complete in this genome):
(1) alpha-D-Glucose => alpha-D-Glucose 6-phosphate. ATP + alpha-D-Glucose <=> ADP + alpha-D-Glucose 6-phosphate (R01786, EC 2.7.1.2). Catalysed by glucokinase: Amn_01030.
(2) alpha-D-Glucose 6-phosphate <=> D-Glucose 1-phosphate. D-Glucose 1-phosphate <=> alpha-D-Glucose 6-phosphate (R00959, EC 5.4.2.2). Catalysed by phosphoglucomutase: Amn_17040; phosphomannomutase / phosphoglucomutase: Amn_17130.
(3) D-Glucose 1-phosphate <=> UDP-glucose. UTP + D-Glucose 1-phosphate <=> Diphosphate + UDP-glucose (R00289, EC 2.7.7.9). Catalysed by UTP--glucose-1-phosphate uridylyltransferase: Amn_43110, Amn_51680.

GDP-Man biosynthesis, Fru-6P => GDP-Man (module M01000, complete in this genome):
(1) D-Fructose 6-phosphate <=> D-Mannose 6-phosphate. D-Mannose 6-phosphate <=> D-Fructose 6-phosphate (R00772, EC 5.3.1.8). Catalysed by mannose-1-phosphate guanylyltransferase / mannose-6-phosphate isomerase: Amn_10050.
(2) D-Mannose 6-phosphate <=> D-Mannose 1-phosphate (R01818, EC 5.4.2.8). Catalysed by phosphomannomutase: Amn_10040; phosphomannomutase / phosphoglucomutase: Amn_17130.
(3) D-Mannose 1-phosphate <=> GDP-mannose. GTP + D-Mannose 1-phosphate <=> Diphosphate + GDP-mannose (R00885, EC 2.7.7.13). Catalysed by mannose-1-phosphate guanylyltransferase / mannose-6-phosphate isomerase: Amn_10050.

UDP-GlcA/GalA biosynthesis, UDP-Glc => UDP-GlcA => UDP-GalA (module M00999, complete in this genome):
(1) UDP-glucose => UDP-glucuronate. UDP-glucose + H2O + 2 NAD+ <=> UDP-glucuronate + 2 NADH + 2 H+ (R00286, EC 1.1.1.22). Catalysed by UDPglucose 6-dehydrogenase: Amn_51770, Amn_54050.
(2) UDP-glucuronate <=> UDP-D-galacturonate (R01385, EC 5.1.3.6). Catalysed by UDP-glucuronate 4-epimerase: Amn_16780.

UDP-MurNAc biosynthesis, anhMurNAc => UDP-MurNAc (module M00996, partly present):
(1) 1,6-Anhydro-N-acetyl-beta-muramate => N-Acetylmuramic acid 6-phosphate. ATP + 1,6-Anhydro-N-acetyl-beta-muramate + H2O <=> ADP + N-Acetylmuramic acid 6-phosphate (R12755, EC 2.7.1.170). Catalysed by anhydro-N-acetylmuramic acid kinase: Amn_16670.
(2) N-Acetylmuramic acid 6-phosphate => N-Acetylmuramate. Reaction R11785. No gene is listed for this step.
(3) N-Acetylmuramate => N-Acetylmuramic acid alpha-1-phosphate. N-Acetylmuramate + ATP <=> N-Acetylmuramic acid alpha-1-phosphate + ADP (R11024, EC 2.7.1.221). Catalysed by N-acetylmuramate 1-kinase: Amn_00390.
(4) N-Acetylmuramic acid alpha-1-phosphate => UDP-N-acetylmuramate. N-Acetylmuramic acid alpha-1-phosphate + UTP <=> UDP-N-acetylmuramate + Diphosphate (R11025, EC 2.7.7.99). Catalysed by N-acetyl-alpha-D-muramate 1-phosphate uridylyltransferase: Amn_00400.

Further reactions:
- UDP-glucuronate => UDP-D-xylose. UDP-glucuronate <=> UDP-D-xylose + CO2 (R01384, EC 4.1.1.35). Catalysed by UDP-glucuronate decarboxylase: Amn_09320.
- N-Acetyl-D-glucosamine => N-Acetyl-D-glucosamine 6-phosphate. ATP + N-Acetyl-D-glucosamine <=> ADP + N-Acetyl-D-glucosamine 6-phosphate (R01201, EC 2.7.1.59). Catalysed by N-acetylglucosamine kinase: Amn_05280.
- UDP-glucose <=> UDP-alpha-D-galactose (R00291, EC 5.1.3.2). Catalysed by UDP-glucose 4-epimerase: Amn_09450.
- N-Acetyl-D-mannosamine => N-Acetyl-D-mannosamine 6-phosphate. ATP + N-Acetyl-D-mannosamine <=> ADP + N-Acetyl-D-mannosamine 6-phosphate (R02705, EC 2.7.1.60). Catalysed by N-acylmannosamine kinase: Amn_pa00240.
- N-Acetyl-D-mannosamine 6-phosphate <=> N-Acetyl-D-glucosamine 6-phosphate. N-Acetyl-D-glucosamine 6-phosphate <=> N-Acetyl-D-mannosamine 6-phosphate (R02087, EC 5.1.3.9). Catalysed by N-acylglucosamine-6-phosphate 2-epimerase: Amn_pa00250.
- N-Acetyl-D-glucosamine 6-phosphate => D-Glucosamine 6-phosphate. N-Acetyl-D-glucosamine 6-phosphate + H2O <=> D-Glucosamine 6-phosphate + Acetate (R02059, EC 3.5.1.25). Catalysed by N-acetylglucosamine-6-phosphate deacetylase: Amn_03220.
- N-Acetyl-D-glucosamine => N-Acetyl-alpha-D-glucosamine 1-phosphate. N-Acetyl-D-glucosamine + ATP <=> N-Acetyl-alpha-D-glucosamine 1-phosphate + ADP (R08968, EC 2.7.1.162, 2.7.1.-). Catalysed by N-acetylmuramate 1-kinase: Amn_00390.
- D-Glucosamine => D-Glucosamine 6-phosphate. ATP + D-Glucosamine <=> ADP + D-Glucosamine 6-phosphate (R01961, EC 2.7.1.8). Catalysed by glucosamine kinase: Amn_16600, Amn_03250.
- Chitobiose => N-Acetyl-D-glucosamine. Chitobiose + H2O <=> 2 N-Acetyl-D-glucosamine (R00022, EC 3.2.1.52). Catalysed by beta-N-acetylhexosaminidase: Amn_03950, Amn_05830.
- N-Acetylmuramic acid 6-phosphate <=> N-Acetyl-D-glucosamine 6-phosphate. (R)-Lactate + N-Acetyl-D-glucosamine 6-phosphate <=> N-Acetylmuramic acid 6-phosphate + H2O (R08555, EC 4.2.1.126). Catalysed by N-acetylmuramic acid 6-phosphate etherase: Amn_16610, Amn_03260.
- alpha-D-Glucose 6-phosphate <=> beta-D-Fructose 6-phosphate (R02740, EC 5.3.1.9). Catalysed by glucose-6-phosphate isomerase: Amn_08490.
- alpha-D-Glucose 6-phosphate <=> D-Fructose 6-phosphate (R13199, EC 5.3.1.9). Catalysed by glucose-6-phosphate isomerase: Amn_08490.
- D-Glucose 1-phosphate <=> ADP-glucose. ATP + D-Glucose 1-phosphate <=> Diphosphate + ADP-glucose (R00948, EC 2.7.7.27). Catalysed by glucose-1-phosphate adenylyltransferase: Amn_17020.
- D-Mannose => D-Mannose 6-phosphate. Protein N(pi)-phospho-L-histidine + D-Mannose <=> Protein histidine + D-Mannose 6-phosphate (R02630, EC 2.7.1.191). Catalysed by mannose PTS system EIIA component: Amn_00350.
- GDP-L-fucose <=> GDP-4-dehydro-6-deoxy-D-mannose. GDP-L-fucose + NADP+ <=> GDP-4-dehydro-6-deoxy-D-mannose + NADPH + H+ (R05692, EC 1.1.1.271). Catalysed by GDP-L-fucose synthase: Amn_10430, Amn_47310.
- D-Fructose => D-Fructose 6-phosphate. ATP + D-Fructose <=> ADP + D-Fructose 6-phosphate (R00760, EC 2.7.1.4). Catalysed by fructokinase: Amn_16940.

Other genes on the map:
- Amn_10420: GDP-mannose 4,6-dehydratase [K01711; EC 4.2.1.47]
- Amn_11130: GDP-D-mannose dehydratase NoeL [K01711; EC 4.2.1.47]
- Amn_47300: GDP-mannose 4,6-dehydratase [K01711; EC 4.2.1.47]
- Amn_04280: CDP-6-deoxy-delta-3,4-glucoseen reductase [K00523; EC 1.17.1.1]
- Amn_47110: oxidoreductase [K00523; EC 1.17.1.1]

Modules complete in this genome:
- UDP-Glc biosynthesis, Glc => UDP-Glc (M00549)
- UDP-GlcNAc biosynthesis, prokaryotes, Fru-6P => UDP-GlcNAc (M00909)
- UDP-MurNAc biosynthesis, Fru-6P => UDP-MurNAc (M00995)
- UDP-GlcA/GalA biosynthesis, UDP-Glc => UDP-GlcA => UDP-GalA (M00999)
- GDP-Man biosynthesis, Fru-6P => GDP-Man (M01000)
